# Aminoacyl-tRNA biosynthesis - Pseudonocardia sp. HH130629-09
KEGG pathway pseh00970
Organism: Pseudonocardia sp. HH130629-09 (Prokaryotes > Bacteria > Actinomycetota > Pseudonocardia)
Genes are placed on KEGG's reference pathway by orthology. The organism may not use every step.
Class: Genetic Information Processing > Translation

## Reactions
* L-Tyrosine => L-Tyrosyl-tRNA(Tyr). ATP + L-Tyrosine + tRNA(Tyr) <=> AMP + Diphosphate + L-Tyrosyl-tRNA(Tyr) (R02918, EC 6.1.1.1). Catalysed by tyrosyl-tRNA synthetase: XF36_14080.
* L-Alanine => L-Alanyl-tRNA. ATP + L-Alanine + tRNA(Ala) <=> AMP + Diphosphate + L-Alanyl-tRNA (R03038, EC 6.1.1.7). Catalysed by alanyl-tRNA synthetase: XF36_11560.
* L-Arginine => L-Arginyl-tRNA(Arg). ATP + L-Arginine + tRNA(Arg) <=> AMP + Diphosphate + L-Arginyl-tRNA(Arg) (R03646, EC 6.1.1.19). Catalysed by arginyl-tRNA synthetase: XF36_19500.
* L-Asparaginyl-tRNA(Asn) => L-Aspartyl-tRNA(Asn). L-Asparaginyl-tRNA(Asn) + L-Glutamate + Orthophosphate + ADP <=> L-Aspartyl-tRNA(Asn) + L-Glutamine + ATP + H2O (R04212, EC 6.3.5.6). Catalysed by aspartyl-tRNA(Asn)/glutamyl-tRNA(Gln) amidotransferase subunit A: XF36_18950, XF36_20230; aspartyl-tRNA(Asn)/glutamyl-tRNA(Gln) amidotransferase subunit B: XF36_18945; aspartyl-tRNA(Asn)/glutamyl-tRNA(Gln) amidotransferase subunit C: XF36_18955.
* L-Cysteine => L-Cysteinyl-tRNA(Cys). ATP + L-Cysteine + tRNA(Cys) <=> AMP + Diphosphate + L-Cysteinyl-tRNA(Cys) (R03650, EC 6.1.1.16). Catalysed by cysteinyl-tRNA synthetase: XF36_26410.
* Glutaminyl-tRNA => L-Glutamyl-tRNA(Gln). Glutaminyl-tRNA + L-Glutamate + Orthophosphate + ADP <=> L-Glutamyl-tRNA(Gln) + L-Glutamine + ATP + H2O (R03905, EC 6.3.5.7). Catalysed by aspartyl-tRNA(Asn)/glutamyl-tRNA(Gln) amidotransferase subunit A: XF36_18950, XF36_20230; aspartyl-tRNA(Asn)/glutamyl-tRNA(Gln) amidotransferase subunit B: XF36_18945; aspartyl-tRNA(Asn)/glutamyl-tRNA(Gln) amidotransferase subunit C: XF36_18955.
* Glycine => Glycyl-tRNA(Gly). ATP + Glycine + tRNA(Gly) <=> AMP + Diphosphate + Glycyl-tRNA(Gly) (R03654, EC 6.1.1.14). Catalysed by glycyl-tRNA synthetase: XF36_16610.
* L-Histidine => L-Histidyl-tRNA(His). ATP + L-Histidine + tRNA(His) <=> AMP + Diphosphate + L-Histidyl-tRNA(His) (R03655, EC 6.1.1.21). Catalysed by histidyl-tRNA synthetase: XF36_11640.
* L-Isoleucine => L-Isoleucyl-tRNA(Ile). ATP + L-Isoleucine + tRNA(Ile) <=> AMP + Diphosphate + L-Isoleucyl-tRNA(Ile) (R03656, EC 6.1.1.5). Catalysed by isoleucyl-tRNA synthetase: ileS (XF36_15650).
* L-Leucine => L-Leucyl-tRNA. ATP + L-Leucine + tRNA(Leu) <=> AMP + Diphosphate + L-Leucyl-tRNA (R03657, EC 6.1.1.4). Catalysed by leucyl-tRNA synthetase: XF36_25365.
* L-Lysine => L-Lysyl-tRNA. ATP + L-Lysine + tRNA(Lys) <=> AMP + Diphosphate + L-Lysyl-tRNA (R03658, EC 6.1.1.6). Catalysed by lysyl-tRNA synthetase, class II: XF36_26285, XF36_02595.
* L-Methionine => L-Methionyl-tRNA. ATP + L-Methionine + tRNA(Met) <=> AMP + Diphosphate + L-Methionyl-tRNA (R03659, EC 6.1.1.10). Catalysed by methionyl-tRNA synthetase: XF36_21175.
* L-Methionyl-tRNA + 10-Formyltetrahydrofolate <=> Tetrahydrofolate + N-Formylmethionyl-tRNA (R03940, EC 2.1.2.9). Catalysed by methionyl-tRNA formyltransferase: XF36_11305, XF36_13575.
* L-Phenylalanine => L-Phenylalanyl-tRNA(Phe). ATP + L-Phenylalanine + tRNA(Phe) <=> AMP + Diphosphate + L-Phenylalanyl-tRNA(Phe) (R03660, EC 6.1.1.20). Catalysed by phenylalanyl-tRNA synthetase alpha chain: XF36_14140; phenylalanyl-tRNA synthetase beta chain: XF36_14135.
* L-Proline => L-Prolyl-tRNA(Pro). ATP + L-Proline + tRNA(Pro) <=> AMP + Diphosphate + L-Prolyl-tRNA(Pro) (R03661, EC 6.1.1.15). Catalysed by prolyl-tRNA synthetase: XF36_07460.
* L-Serine => L-Seryl-tRNA(Ser). ATP + L-Serine + tRNA(Ser) <=> AMP + Diphosphate + L-Seryl-tRNA(Ser) (R03662, EC 6.1.1.11). Catalysed by seryl-tRNA synthetase: XF36_19945.
* L-Threonine => L-Threonyl-tRNA(Thr). ATP + L-Threonine + tRNA(Thr) <=> AMP + Diphosphate + L-Threonyl-tRNA(Thr) (R03663, EC 6.1.1.3). Catalysed by threonyl-tRNA synthetase: thrS (XF36_11825).
* L-Tryptophan => L-Tryptophanyl-tRNA(Trp). ATP + L-Tryptophan + tRNA(Trp) <=> AMP + Diphosphate + L-Tryptophanyl-tRNA(Trp) (R03664, EC 6.1.1.2). Catalysed by tryptophanyl-tRNA synthetase: XF36_12205, XF36_01710.
* L-Valine => L-Valyl-tRNA(Val). ATP + L-Valine + tRNA(Val) <=> AMP + Diphosphate + L-Valyl-tRNA(Val) (R03665, EC 6.1.1.9). Catalysed by valyl-tRNA synthetase: XF36_17180.
* L-Aspartate => L-Aspartyl-tRNA(Asp). tRNA(Asp) + L-Aspartate + ATP <=> L-Aspartyl-tRNA(Asp) + Diphosphate + AMP (R05577, EC 6.1.1.12). Catalysed by aspartyl-tRNA synthetase: XF36_11610.
* L-Glutamate => L-Glutamyl-tRNA(Glu). tRNA(Glu) + L-Glutamate + ATP <=> L-Glutamyl-tRNA(Glu) + Diphosphate + AMP (R05578, EC 6.1.1.17). Catalysed by glutamyl-tRNA synthetase: XF36_18805.
* L-Serine => L-Seryl-tRNA(Sec). ATP + L-Serine + tRNA(Sec) <=> AMP + Diphosphate + L-Seryl-tRNA(Sec) (R08218, EC 6.1.1.11). Catalysed by seryl-tRNA synthetase: XF36_19945.

## Other genes on the map
* XF36_25525: tRNA-Ala [K14218]
* XF36_21275: tRNA-Ala [K14218]
* XF36_19600: tRNA-Ala [K14218]
* XF36_21460: tRNA-Arg [K14219]
* XF36_18285: tRNA-Arg [K14219]
* XF36_19520: tRNA-Arg [K14219]
* XF36_24170: tRNA-Arg [K14219]
* XF36_16530: tRNA-Asn [K14220]
* XF36_22360: tRNA-Asp [K14221]
* XF36_09025: tRNA-Cys [K14222]
* XF36_18800: tRNA-Gln [K14223]
* XF36_21050: tRNA-Gln [K14223]
* XF36_18795: tRNA-Glu [K14224]
* XF36_22365: tRNA-Glu [K14224]
* XF36_03200: tRNA-Gly [K14225]
* XF36_26815: tRNA-Gly [K14225]
* XF36_09010: tRNA-Gly [K14225]
* XF36_09040: tRNA-Gly [K14225]
* XF36_09030: tRNA-Gly [K14225]
* XF36_04625: tRNA-His [K14226]
* XF36_25520: tRNA-Ile [K14227]
* XF36_04085: tRNA-Leu [K14228]
* XF36_03620: tRNA-Leu [K14228]
* XF36_24490: tRNA-Leu [K14228]
* XF36_20840: tRNA-Leu [K14228]
* XF36_14430: tRNA-Leu [K14228]
* XF36_04620: tRNA-Lys [K14229]
* XF36_22720: tRNA-Lys [K14229]
* XF36_16290: tRNA-Met [K14230]
* XF36_19785: tRNA-Met [K14230]
* XF36_00925: tRNA-Met [K14230]
* XF36_22355: tRNA-Phe [K14231]
* XF36_23120: tRNA-Pro [K14232]
* XF36_13885: tRNA-Pro [K14232]
* XF36_03155: tRNA-Pro [K14232]
* XF36_23580: tRNA-Ser [K14233]
* XF36_23480: tRNA-Ser [K14233]
* XF36_25060: tRNA-Ser [K14233]
* XF36_24175: tRNA-Ser [K14233]
* XF36_25140: tRNA-Thr [K14234]
* XF36_00920: tRNA-Thr [K14234]
* XF36_26465: tRNA-Thr [K14234]
* XF36_00945: tRNA-Trp [K14235]
* XF36_00770: tRNA-Tyr [K14236]
* XF36_09065: tRNA-Val [K14237]
* XF36_06040: tRNA-Val [K14237]
* XF36_09020: tRNA-Val [K14237]
* XF36_09035: tRNA-Val [K14237]
